One subsystem of AGORA2 Streptococcus oralis ATCC 35037, a genome-scale metabolic model of Streptococcus oralis ATCC 35037, version 2.01: 13 reactions and 16 genes.

reaction | equation | compartment | EC | gene rule | PMID
L-arabinitol:NADP oxidoreductase | L-arabinitol + NADP+ <=> L-arabinose + H+ + NADPH | cytosol | 1.1.1.21 | HMPREF8579_RS04115 | -
L-arabinose isomerase | L-arabinose <=> L-Ribulose | cytosol | 5.3.1.4 | HMPREF8579_RS03880 or manA [WP_001294295.1] | -
beta-D-Glucuronoside glucuronosohydrolase | beta-D-Glucuronide + H2O <=> D-glucuronate + alcohol | cytosol | - | EL140_RS01525 [WP_000373805.1] | -
beta-D-glucuronoside glucuronosohydrolase | Luteolin 7-O-[beta-D-glucuronosyl-(1->2)-beta-D-glucuronide]-4-O-beta-D- glucuronide + H2O <=> D-glucuronate + Luteolin 7-O-beta-D-diglucuronide | cytosol | - | EL140_RS01525 [WP_000373805.1] | -
2-dehydro-3-deoxygluconokinase | 2-Dehydro-3-deoxy-D-gluconate + ATP => 2-Dehydro-3-deoxy-D-gluconate 6-phosphate + ADP + H+ | cytosol | 2.7.1.178, 2.7.1.45 | HMPREF8579_RS03840 | -
D ribose aldose ketose isomerase | D-ribose <=> D-ribulose | cytosol | - | EL140_RS04410 [WP_000054544.1] or HMPREF8579_RS08285 | -
GDP-L-galactose phosphorylase | phosphate + GDP-L-galactose <=> D-galactopyranose 1-phosphate + GDP + H+ | cytosol | - | WP_001138845.1 | -
D-Galactono-1,4-lactone hydroxyacylhydrolase | gamma-D-Galactonolactone + H2O <=> D-Galactonate + H+ | cytosol | - | pth [WP_000163918.1] | -
ATP:D-galacturonate 1-phosphotransferase | ATP + D-Galacturonate <=> ADP + D-Galacturonate 1-phosphate | cytosol | - | udk [WP_001181370.1] | -
ATP:D-ribulose-5-phosphate 1-phosphotransferase | ATP + D-ribulose 5-phosphate(2-) <=> ADP + H+ + D-Ribulose 1,5-bisphosphate | cytosol | 2.7.1.19 | EL140_RS08745 [WP_000725974.1] or HMPREF8579_RS10120 | -
L-ribulose-5-phosphate 3-epimerase | L-Ribulose 5-phosphate <=> L-Xylulose 5-phosphate | cytosol | 5.1.3.22, 5.-.-.- | 655813.4.863_38.peg | -
UDP galactose:undecaprenyl-phosphate galactose phosphotransferase | Undecaprenyl phosphate + UDP-D-galactose(2-) <=> alpha-D-Galactosyl-diphosphoundecaprenol + UMP | cytosol | - | HMPREF8579_RS02560 | -
xylose isomerase | aldehydo-D-xylose <=> D-xylulose | cytosol | 5.3.1.5 | HMPREF8579_RS11025 or EL140_RS00665 [WP_000018244.1] | -

Subsystem: Pentose and glucuronate interconversions